Cardiolipin Biosynthesis CL(18:2(9Z,12Z)/20:0/20:3(8Z,11Z,14Z)/20:4(5Z,8Z,11Z,14Z)) (SMP0085373, PW086391)

Organism: Caenorhabditis elegans
Category: Metabolite Pathway / Metabolic

Summary:
Cardiolipin (CL) is an important component of the inner mitochondrial membrane where it constitutes about 20% of the total lipid composition. It is essential for the optimal function of numerous enzymes that are involved in mitochondrial energy metabolism (Wikipedia). Cardiolipin biosynthesis occurs mainly in the mitochondria, but there also exists an alternative synthesis route for CDP-diacylglycerol that takes place in the endoplasmic reticulum. This second route may supplement this pathway. All membrane-localized enzymes are coloured dark green in the image. First, dihydroxyacetone phosphate (or glycerone phosphate) from glycolysis is used by the cytosolic enzyme glycerol-3-phosphate dehydrogenase [NAD(+)] to synthesize sn-glycerol 3-phosphate. Second, the mitochondrial outer membrane enzyme glycerol-3-phosphate acyltransferase esterifies an acyl-group to the sn-1 position of sn-glycerol 3-phosphate to form 1-acyl-sn-glycerol 3-phosphate (lysophosphatidic acid or LPA). Third, the enzyme 1-acyl-sn-glycerol-3-phosphate acyltransferase converts LPA into phosphatidic acid (PA or 1,2-diacyl-sn-glycerol 3-phosphate) by esterifying an acyl-group to the sn-2 position of the glycerol backbone. PA is then transferred to the inner mitochondrial membrane to continue cardiolipin synthesis. Fourth, magnesium-dependent phosphatidate cytidylyltransferase catalyzes the conversion of PA into CDP-diacylglycerol. Fifth, CDP-diacylglycerol--glycerol-3-phosphate 3-phosphatidyltransferase synthesizes phosphatidylglycerophosphate (PGP). Sixth, phosphatidylglycerophosphatase and protein-tyrosine phosphatase dephosphorylates PGP to form phosphatidylglycerol (PG). Last, cardiolipin synthase catalyzes the synthesis of cardiolipin by transferring a phosphatidyl group from a second CDP-diacylglycerol to PG.

Reactions:
1. NADH + Dihydroxyacetone phosphate + Hydrogen Ion => NAD + Glycerol 3-phosphate; enzyme: Glycerol-3-phosphate dehydrogenase [NAD(+)], cytoplasmic (gpdh-2)
2. Linoleoyl-CoA + Glycerol 3-phosphate => Coenzyme A + LPA(18:2(9Z,12Z)/0:0); enzyme: Probable glycerol-3-phosphate acyltransferase, mitochondrial (acl-6)
3. Eicosanoyl-CoA + LPA(18:2(9Z,12Z)/0:0) => Coenzyme A + PA(18:2(9Z,12Z)/20:0); enzyme: Putative 1-acyl-sn-glycerol-3-phosphate acyltransferase acl-1 (acl-1)
4. Transport: PA(18:2(9Z,12Z)/20:0) [Mitochondrial Outer Membrane] => PA(18:2(9Z,12Z)/20:0) [Mitochondrial Inner Membrane]
5. PA(18:2(9Z,12Z)/20:0) + Cytidine triphosphate => CDP-DG(18:2(9Z,12Z)/20:0) + Pyrophosphate; enzyme: Phosphatidate cytidylyltransferase (cdgs-1); EC 2.7.7.41
6. CDP-DG(18:2(9Z,12Z)/20:0) + Glycerol 3-phosphate => PGP(18:2(9Z,12Z)/20:0) + Cytidine monophosphate; enzyme: CDP-diacylglycerol--glycerol-3-phosphate 3-phosphatidyltransferase (pgs-1); EC 2.7.8.5
7. PGP(18:2(9Z,12Z)/20:0) + Water => PG(18:2(9Z,12Z)/20:0) + Phosphate; enzyme: Uncharacterized protein (F13D11.3)
8. CDP-DG(20:3(8Z,11Z,14Z)/20:4(5Z,8Z,11Z,14Z)) + PG(18:2(9Z,12Z)/20:0) => Cytidine monophosphate + CL(18:2(9Z,12Z)/20:0/20:3(8Z,11Z,14Z)/20:4(5Z,8Z,11Z,14Z)); enzyme: Probable cardiolipin synthase (CMP-forming) (crls-1)

Linked pathways:
Glycolysis via Dihydroxyacetone phosphate

Proteins:
Probable glycerol-3-phosphate dehydrogenase 2 (gpdh-2, P34517); Probable cardiolipin synthase (CMP-forming) (crls-1, O01916); Uncharacterized protein (F13D11.3, Q19388); CDP-diacylglycerol--glycerol-3-phosphate 3-phosphatidyltransferase (pgs-1, Q9BL79); Phosphatidate cytidylyltransferase (cdgs-1, P53439); Putative 1-acyl-sn-glycerol-3-phosphate acyltransferase acl-1 (acl-1, Q93841); Probable glycerol-3-phosphate acyltransferase, mitochondrial (acl-6, Q22949)

Metabolites:
CDP-DG(18:2(9Z,12Z)/20:0); CDP-DG(20:3(8Z,11Z,14Z)/20:4(5Z,8Z,11Z,14Z)); CL(18:2(9Z,12Z)/20:0/20:3(8Z,11Z,14Z)/20:4(5Z,8Z,11Z,14Z)); Coenzyme A; Cytidine monophosphate; Cytidine triphosphate; Dihydroxyacetone phosphate; Eicosanoyl-CoA; Glycerol 3-phosphate; Hydrogen Ion; LPA(18:2(9Z,12Z)/0:0); Linoleoyl-CoA; NAD; NADH; PA(18:2(9Z,12Z)/20:0); PG(18:2(9Z,12Z)/20:0); PGP(18:2(9Z,12Z)/20:0); Phosphate; Pyrophosphate; Water

References:
PMID 22409430, PMID 28978773, PMID 26121959, PMID 7906398, PMID 9851916, PMID 24449268